Cardiolipin Biosynthesis CL(i-12:0/18:2(9Z,11Z)/a-15:0/i-18:0) (SMP0049170, PW050078)

Organism: Homo sapiens
Category: Disease

Description:
Cardiolipin (CL) is an important component of the inner mitochondrial membrane where it constitutes about 20% of the total lipid composition. It is essential for the optimal function of numerous enzymes that are involved in mitochondrial energy metabolism. (Wikipedia) Cardiolipin biosynthesis occurs mainly in the mitochondria, but there also exists an alternative synthesis route for CDP-diacylglycerol that takes place in the endoplasmic reticulum. This second route may supplement this pathway. All membrane-localized enzymes are coloured dark green in the image. First, dihydroxyacetone phosphate (or glycerone phosphate) from glycolysis is used by the cytosolic enzyme glycerol-3-phosphate dehydrogenase [NAD(+)] to synthesize sn-glycerol 3-phosphate. Second, the mitochondrial outer membrane enzyme glycerol-3-phosphate acyltransferase esterifies an acyl-group to the sn-1 position of sn-glycerol 3-phosphate to form 1-acyl-sn-glycerol 3-phosphate (lysophosphatidic acid or LPA). Third, the enzyme 1-acyl-sn-glycerol-3-phosphate acyltransferase converts LPA into phosphatidic acid (PA or 1,2-diacyl-sn-glycerol 3-phosphate) by esterifying an acyl-group to the sn-2 position of the glycerol backbone. PA is then transferred to the inner mitochondrial membrane to continue cardiolipin synthesis. Fourth, magnesium-dependent phosphatidate cytidylyltransferase catalyzes the conversion of PA into CDP-diacylglycerol. Fifth, CDP-diacylglycerol--glycerol-3-phosphate 3-phosphatidyltransferase synthesizes phosphatidylglycerophosphate (PGP). Sixth, phosphatidylglycerophosphatase and protein-tyrosine phosphatase dephosphorylates PGP to form phosphatidylglycerol (PG). Last, cardiolipin synthase catalyzes the synthesis of cardiolipin by transferring a phosphatidyl group from a second CDP-diacylglycerol to PG. It requires a divalent metal cation cofactor. Newly synthesized cardiolipins undergo remodeling, a process carried out by the enzyme tafazzin. A mutated tafazzin gene disrupts this post-synthetic remodeling and causes Barth syndrome (BTHS), an X-linked human disease (PMID: 16973164). BTHS patients seem to lack acyl specificity and consequently, many potential cardiolipin species can exist (PMID: 16226238).

Proteins:
Phosphatidate cytidylyltransferase 2 (CDS2, O95674); Cardiolipin synthase (CRLS1, Q9UJA2); CDP-diacylglycerol--glycerol-3-phosphate 3-phosphatidyltransferase, mitochondrial (PGS1, Q32NB8); Glycerol-3-phosphate acyltransferase 1, mitochondrial (GPAM, Q9HCL2); Glycerol-3-phosphate dehydrogenase [NAD(+)], cytoplasmic (GPD1, P21695); Phosphatidylglycerophosphatase and protein-tyrosine phosphatase 1 (PTPMT1, Q8WUK0); 1-acyl-sn-glycerol-3-phosphate acyltransferase epsilon (AGPAT5, Q9NUQ2)

Metabolites:
(9Z,11Z)-Octadecadienoyl-CoA; CDP-DG(a-15:0/i-18:0); CDP-DG(i-12:0/18:2(9Z,11Z)); CL(i-12:0/18:2(9Z,11Z)/a-15:0/i-18:0); Coenzyme A; Cytidine monophosphate; Cytidine triphosphate; Dihydroxyacetone phosphate; Glycerol 3-phosphate; Hydrogen Ion; Isododecanoyl-CoA; LPA(i-12:0/0:0); NAD; NADH; PA(i-12:0/18:2(9Z,11Z)); PG(i-12:0/18:2(9Z,11Z)); PGP(i-12:0/18:2(9Z,11Z)); Phosphate; Pyrophosphate; Water

Reactions and transport:
1. NADH + Dihydroxyacetone phosphate + Hydrogen Ion => NAD + Glycerol 3-phosphate; enzyme: Glycerol-3-phosphate dehydrogenase [NAD(+)], cytoplasmic (GPD1)
2. Isododecanoyl-CoA + Glycerol 3-phosphate => Coenzyme A + LPA(i-12:0/0:0); enzyme: Glycerol-3-phosphate acyltransferase 1, mitochondrial (GPAM)
3. LPA(i-12:0/0:0) + (9Z,11Z)-Octadecadienoyl-CoA => Coenzyme A + PA(i-12:0/18:2(9Z,11Z)); enzyme: 1-acyl-sn-glycerol-3-phosphate acyltransferase epsilon (AGPAT5)
4. Cytidine triphosphate + PA(i-12:0/18:2(9Z,11Z)) => CDP-DG(i-12:0/18:2(9Z,11Z)) + Pyrophosphate; enzyme: Phosphatidate cytidylyltransferase 2 (CDS2); EC 2.7.7.41
5. CDP-DG(i-12:0/18:2(9Z,11Z)) + Glycerol 3-phosphate => Cytidine monophosphate + PGP(i-12:0/18:2(9Z,11Z)); enzyme: CDP-diacylglycerol--glycerol-3-phosphate 3-phosphatidyltransferase, mitochondrial (PGS1); EC 2.7.8.5
6. PGP(i-12:0/18:2(9Z,11Z)) + Water => PG(i-12:0/18:2(9Z,11Z)) + Phosphate; enzyme: Phosphatidylglycerophosphatase and protein-tyrosine phosphatase 1 (PTPMT1)
7. CDP-DG(a-15:0/i-18:0) + PG(i-12:0/18:2(9Z,11Z)) => Cytidine monophosphate + CL(i-12:0/18:2(9Z,11Z)/a-15:0/i-18:0); enzyme: Cardiolipin synthase (CRLS1)

Linked pathways:
Glycolysis via Dihydroxyacetone phosphate

References:
PMID 16678169, PMID 21173190, PMID 22409430, PMID 18238778, PMID 16460752, PMID 24549054, PMID 7772607, PMID 14702039, PMID 17974005